AGORA2 Acinetobacter baumannii AB TG2022: genome-scale metabolic model of Acinetobacter baumannii AB TG2022 (version 2.01)
AGORA2 reconstructs the metabolism of human-associated microbes: drafts from KBase/ModelSEED refined with the DEMETER pipeline (Heinken et al. 2023, PMID 36658342).

The model has 1560 reactions, 1361 metabolites and 815 genes. Metabolites by compartment: cytosol 1075, extracellular space 143, periplasm 143.

Subsystems (reactions, genes):
- Transport, periplasmatic: 307, 0
- Glycerophospholipid metabolism: 182, 24
- Exchange/demand reaction: 157, 106
- Fatty acid synthesis: 131, 28
- Nucleotide interconversion: 56, 35
- Cell wall biosynthesis: 44, 20
- Valine, leucine, and isoleucine metabolism: 36, 46
- Lipopolysaccharide biosynthesis: 30, 11
- Arginine and proline metabolism: 25, 30
- Glycolysis/gluconeogenesis: 25, 36
- Folate metabolism: 24, 22
- Methionine and cysteine metabolism: 22, 25
- Glycine, serine, alanine, and threonine metabolism: 22, 29
- Ubiquinone and other terpenoid-quinone biosynthesis: 19, 8
- Citric acid cycle: 19, 22
- NAD metabolism: 19, 19
- Reactions with no subsystem: 19, 7
- Pyruvate metabolism: 18, 27
- Peptide metabolism: 18, 6
- Phenylalanine metabolism: 18, 25
- Histidine metabolism: 17, 22
- Pentose phosphate pathway: 16, 14
- Biotin metabolism: 15, 7
- Terpenoid backbone biosynthesis: 14, 8
- Purine catabolism: 13, 13
- Vitamin B12 metabolism: 13, 8
- Thiamine metabolism: 13, 14
- Vitamin B2 metabolism: 13, 13
- Purine synthesis: 12, 11
- Benzoate degradation: 11, 18
- Butanoate metabolism: 11, 23
- Tryptophan metabolism: 11, 21
- CoA synthesis: 11, 8
- Glyoxylate and dicarboxylate metabolism: 11, 16
- Lysine metabolism: 10, 16
- Vitamin B6 metabolism: 10, 9
- Glutamate metabolism: 10, 14
- Alanine and aspartate metabolism: 10, 19
- Tyrosine metabolism: 9, 14
- Pyrimidine synthesis: 9, 17
- Heme synthesis: 9, 8
- Propanoate metabolism: 8, 10
- Fatty acid oxidation: 8, 11
- Sulfur metabolism: 8, 13
- Pyrimidine catabolism: 8, 5
- Glutathione metabolism: 7, 11
- Urea cycle: 7, 9
- Aminosugar metabolism: 7, 10
- Drug metabolism: 6, 2
- Beta-alanine metabolism: 5, 9
- Unassigned: 5, 4
- Pentose and glucuronate interconversions: 4, 6
- Naphthalene degradation: 4, 2
- Others: 4, 8
- Tetrahydrobiopterin metabolism: 3, 3
- Cholesterol metabolism: 3, 2
- Fructose and mannose metabolism: 3, 4
- Nucleotide salvage pathway: 3, 2
- Inositol phosphate metabolism: 3, 1
- Nitrogen metabolism: 3, 2
- ROS detoxification: 3, 10
- Polycyclic aromatic hydrocarbon degradation: 2, 1
- Nucleotide sugar metabolism: 2, 0
- Galactose metabolism: 2, 5
- tRNA Charging: 2, 2
- Starch and sucrose metabolism: 2, 2
- Carbon fixation pathways in prokaryotes: 1, 6
- Aminobenzoate degradation: 1, 1
- Phosphonate and phosphinate metabolism: 1, 1
- Ascorbate and aldarate metabolism: 1, 1
- Miscellaneous: 1, 2
- Biosynthesis of siderophore group nonribosomal peptides: 1, 1
- Transport, extracellular: 1, 1
- Aminophosphonate metabolism: 1, 1
- Oxidative phosphorylation: 1, 1